MUC-GLYCAN DEG in an organism or community that the file does not name
Subsystem of GCA_003315195.1 (dienerlab/2026_strain_course), a genome-scale metabolic model of an organism or community that the file does not name. It holds 8 reactions and 1 gene.

reaction | equation | compartment | EC | gene rule | PMID
rxn00016_c0: chitobiose N-acetylglucosaminohydrolase | H2O + Chitobiose => 2 N-Acetyl-D-glucosamine | cytosol | 3.2.1.52 | QNRV01000004_1_10 | -
rxn02495_c0: beta-D-Galactosyl-1,4-beta-D-glucosylceramide N-acetylhexosaminohydrolase | H2O + GA2 => N-Acetyl-D-chondrosamine + LacCer | cytosol | 3.2.1.52 | QNRV01000004_1_10 | -
rxn02922_c0: Trihexosylceramide N-acetylhexosaminohydrolase | H2O + Globoside => N-Acetyl-D-chondrosamine + Trihexosylceramide | cytosol | 3.2.1.52 | QNRV01000004_1_10 | -
rxn06737_c0: N-Acetyl-D-galactosaminyl-(N-acetylneuraminyl)-D-galactosyl-D- glucosylceramide N-acetylhexosaminohydrolase | H2O + GM2 => N-Acetyl-D-chondrosamine + GM3 | cytosol | 3.2.1.52 | QNRV01000004_1_10 | -
rxn15005_c0: chitobiose N-acetylglucosaminohydrolase | H2O + Chitobiose => 2 N-Acetyl-beta-D-glucosamine | cytosol | 3.2.1.52 | QNRV01000004_1_10 | -
rxn15406_c0: beta-D-Galactosyl-1,4-beta-D-glucosylceramide N-acetylhexosaminohydrolase | H2O + GA2 => LacCer + N-Acetyl-beta-D-galactosamine | cytosol | 3.2.1.52 | QNRV01000004_1_10 | -
rxn15451_c0: Trihexosylceramide N-acetylhexosaminohydrolase | H2O + Globoside => Trihexosylceramide + N-Acetyl-beta-D-galactosamine | cytosol | 3.2.1.52 | QNRV01000004_1_10 | -
rxn15478_c0: N-Acetyl-D-galactosaminyl-(N-acetylneuraminyl)-D-galactosyl-D- glucosylceramide N-acetylhexosaminohydrolase | H2O + GM2 => GM3 + N-Acetyl-beta-D-galactosamine | cytosol | 3.2.1.52 | QNRV01000004_1_10 | -